Pentose phosphate pathway in Saccharomyces cerevisiae S288C
Subsystem of Model Exported from COBRA Toolbox (hongzhonglu/yeast_GEM_multi_omics_analysis), a genome-scale metabolic model of Saccharomyces cerevisiae S288C. It holds 14 reactions and 18 genes.

1. deoxyribokinase (r_0332)
   2-deoxy-D-ribose + ATP -> 2-deoxy-D-ribose 5-phosphate + ADP + H+  (cytoplasm)
   Genes: RBK1

2. phosphoglucomutase (r_0888)
   D-glucose 6-phosphate <-> D-glucose 1-phosphate  (cytoplasm)
   Genes: PGM2 or PGM1

3. phosphopentomutase (r_0907)
   alpha-D-ribose 1-phosphate(2-) <-> ribose-5-phosphate  (cytoplasm)
   Genes: PGM1 or PGM2 or PRM15

4. phosphoribosylpyrophosphate synthetase (r_0916)
   ATP + ribose-5-phosphate -> AMP + H+ + PRPP  (cytoplasm)
   Genes: (PRS1 and PRS2) or (PRS1 and PRS3) or (PRS1 and PRS4) or (PRS2 and PRS5) or (PRS4 and PRS5)

5. ribose-5-phosphate isomerase (r_0982)
   D-ribulose 5-phosphate <-> ribose-5-phosphate  (cytoplasm)
   Genes: RKI1

6. transketolase 1 (r_1049)
   D-xylulose 5-phosphate + ribose-5-phosphate <-> glyceraldehyde 3-phosphate + sedoheptulose 7-phosphate  (cytoplasm)
   Genes: TKL2 or TKL1

7. transketolase 2 (r_1050)
   D-erythrose 4-phosphate + D-xylulose 5-phosphate <-> D-fructose 6-phosphate + glyceraldehyde 3-phosphate  (cytoplasm)
   Genes: TKL2 or TKL1

8. ribokinase (r_0969)
   ATP + D-ribose -> ADP + H+ + ribose-5-phosphate  (cytoplasm)
   Genes: RBK1
   Note: KEGG ID curated (PR #220)

9. D-Gluconate:NADP+ 5-oxidoreductase (r_4384)
   H+ + NADPH + 5-dehydro-D-gluconate -> NADP(+) + D-gluconate  (cytoplasm)

10. glucose 6-phosphate dehydrogenase (r_0466)
   D-glucose 6-phosphate + NADP(+) -> 6-O-phosphono-D-glucono-1,5-lactone + H+ + NADPH  (cytoplasm)
   Genes: ZWF1

11. 6-phosphogluconolactonase (r_0091)
   6-O-phosphono-D-glucono-1,5-lactone + H2O -> 6-phospho-D-gluconate + H+  (cytoplasm)
   Genes: SOL4 or SOL3

12. phosphogluconate dehydrogenase (r_0889)
   6-phospho-D-gluconate + NADP(+) -> CO2 + D-ribulose 5-phosphate + NADPH  (cytoplasm)
   Genes: GND2 or GND1

13. ribulose 5-phosphate 3-epimerase (r_0984)
   D-ribulose 5-phosphate <-> D-xylulose 5-phosphate  (cytoplasm)
   Genes: RPE1

14. 6-phosphogluconate phosphatase (r_4567)
   6-phospho-D-gluconate + H2O -> phosphate + D-gluconate  (cytoplasm)
   Note: metabolites observed in metabolomics data (PR #156) | model.S(610,3928) curated (PR #222)

Genes: SOL4, SOL3, RBK1, ZWF1, PGM2, PGM1, GND2, GND1, PRM15, PRS1, PRS2, PRS3, PRS4, PRS5, RKI1, RPE1, TKL2, TKL1